One subsystem of 480.345 (emmamglass/PATHGENN), a genome-scale metabolic model of Moraxella catarrhalis: 3 reactions and 4 genes.
The model file names no subsystems; reactions are grouped by the subsystem or pathway that their identifiers have in BiGG, VMH, KEGG or MetaCyc, so a group may be only a fragment of its pathway.
Identifiers like amc:MADE_1001325 are KEGG genes, often of other species, which seem to stand in for this genome's matching genes.

1. NIT2 (NITRILASE 2), EC 3.5.5.1
   PACT + NH3 → Benzyl cyanide + 2 H2O + H+  (cytosol)
   Genes: amc:MADE_1001325

2. Acrylamidase, EC 3.5.1.4
   Acrylamide + H2O → Acrylate + NH3  (cytosol)
   Genes: vei:Veis_0353 or lagg:B0E33_10030

3. rxn03704, EC 1.13.11.2
   3-Vinylcatechol + O2 → 2-Hydroxy-6-oxoocta-2,4,7-trienoate + H+  (cytosol)
   Genes: mmai:sS8_2508

Genes: amc:MADE_1001325, vei:Veis_0353, lagg:B0E33_10030, mmai:sS8_2508

Subsystem: Styrene degradation